AGORA2 Bifidobacterium breve JCM 7017, a genome-scale metabolic model of Bifidobacterium breve JCM 7017: subsystems with one or two reactions

Methane metabolism
1. 6-phospho-3-hexuloisomerase (6P3HXI), EC 5.3.1.27
   D-arabino-6-Phospho-hex-3-ulose <-> D-Fructose 6-phosphate  (cytosol)
   Genes: B7017_RS08840

Butanoate metabolism
1. acetolactate decarboxylase (ACLDC), EC 4.1.1.5
   (S)-2-Acetolactate + H+ -> (R)-Acetoin + CO2  (cytosol)
   Genes: B7017_RS08075

Fatty acid oxidation
1. Acetyl Coenzyme A Acp Transacylase (ACOATA), EC 2.3.1.38
   acyl carrier protein + Acetyl-CoA <-> Acetyl-ACP + CoA  (cytosol)
2. Malonyl Coenzyme A-Acp Transacylase (MCOATA), EC 2.3.1.85
   acyl carrier protein + Malonyl-CoA <-> CoA + Malonyl-[acyl-carrier protein]  (cytosol)

Biotin metabolism
1. biotin-carboxyl-carrier-protein:carbon-dioxide ligase (ADP-forming) (BTNCLi)
   Holocarboxylase (biotin covalent bound to Lys residue of apoC) + ATP + Bicarbonate -> ADP + Carboxybiotin-carboxyl-carrier protein + H+ + phosphate  (cytosol)
   Genes: unknown gene and B7017_RS08485 and B7017_RS08485 and unknown gene

Nucleotide sugar metabolism
1. Glucose-1-Phosphate Thymidylyltransferase (G1PTT), EC 2.7.7.24
   dTTP + D-Glucose 1-phosphate + H+ -> dTDP-glucose(2-) + Diphosphate  (cytosol)
   Genes: B7017_RS08970
2. DTDPglucose 4, 6-Dehydratase (TDPGDH), EC 4.2.1.46
   dTDP-glucose(2-) -> dTDP-4-dehydro-6-deoxy-alpha-D-glucose(2-) + H2O  (cytosol)
   Genes: B7017_RS08960

Lipopolysaccharide biosynthesis
1. Glucosyltransferase IV, reversible (GLCTR4r), EC 2.4.1.-
   phosphate + Sucrose <-> D-Fructose + D-Glucose 1-phosphate  (cytosol)
   Genes: B7017_RS00545
2. dTDP-4-dehydrorhamnose reductase, reversible (TDPDRRr), EC 1.1.1.133
   dTDP-4-dehydro-6-deoxy-L-mannose(2-) + H+ + NADPH <-> dTDP-L-rhamnose + NADP+  (cytosol)
   Genes: B7017_RS08965

tRNA Charging
1. glutamyl-tRNA reductase (GLUTRR), EC 1.2.1.70
   L-Glutamyl-tRNA(Glu) + H+ + NADPH -> L-Glutamate 1-semialdehyde + NADP+ + tRNA (Glu)  (cytosol)
2. Glutamyl-tRNA synthetase (GLUTRS), EC 6.1.1.17
   ATP + L-glutamate + tRNA (Glu) -> AMP + L-Glutamyl-tRNA(Glu) + Diphosphate  (cytosol)
   Genes: B7017_RS09685 or B7017_RS00980

Tetrahydrobiopterin metabolism
1. GTP Cyclohydrolase I (GTPCI), EC 3.5.4.16
   GTP + H2O -> 7,8-dihydroneopterin 3-triphosphate(4-) + Formate + H+  (cytosol)
   Genes: B7017_RS07330

Miscellaneous
1. Carboxylic Acid Dissociation (H2CO3D), EC 4.2.1.1
   CO2 + H2O <-> H+ + Bicarbonate  (cytosol)
   Genes: B7017_RS00205

Oxidative phosphorylation
1. Inorganic Diphosphatase (PPA), EC 3.6.1.1
   H2O + Diphosphate -> H+ + 2 phosphate  (cytosol)
   Genes: B7017_RS01350

Lipoate metabolism
1. RE1944 (RE1944C), EC 2.3.1.65
   ATP + Lipoate <-> lipoyl-AMP(1-) + Diphosphate  (cytosol)
   Genes: B7017_RS02175

ROS detoxification
1. hydrogen peroxide reductase (thioredoxin) (THIORDXi), EC 1.11.1.7
   Hydrogen peroxide + Reduced thioredoxin -> 2 H2O + Oxidized thioredoxin  (cytosol)
   Genes: B7017_RS02135

Others
1. Peptide-methionine thioredoxin-disulfide S-oxidoreductase (TRDOXOX)
   H2O + Peptide-L-methionine + Oxidized thioredoxin <-> Peptide-L-methionine (R)-S-oxide + Reduced thioredoxin  (cytosol)
   Genes: B7017_RS00435

Sulfur metabolism
1. Thioredoxin reductase (EC 1.8.1.9) (TRDRr)
   H+ + NADPH + Oxidized thioredoxin <-> NADP+ + Reduced thioredoxin  (cytosol)
   Genes: B7017_RS09540